Organism: Desulfovibrio desulfuricans DSM 642
Category: Metabolite Pathway / Metabolic
Propagated by homology from SMP0000943

Description:
The sulfur metabolism pathway starts in three possible ways. The first is the uptake of sulfate through an active transport reaction via a sulfate transport system containing an ATP-binding protein which hydrolyses ATP. Sulfate is converted by the sulfate adenylyltransferase enzymatic complex to adenosine phosphosulfate through the addition of adenine from a molecule of ATP, along with one phosphate group. Adenosine phosphosulfate is further converted to phoaphoadenosine phosphosulfate through an ATP hydrolysis and dehydrogenation reaction by the adenylyl-sulfate kinase. Phoaphoadenosine phosphosulfate is finally dehydrogenated and converted to sulfite by phosphoadenosine phosphosulfate reductase. This reaction requires magnesium, and adenosine 3',5'-diphosphate is the bi-product. A thioredoxin is also oxidized. Sulfite can also be produced from the dehydrogenation of cyanide along with the conversion of thiosulfate to thiocyanate by the thiosulfate sulfurtransferase enzymatic complex. Sulfite next undergoes a series of reactions that lead to the production of pyruvic acid, which is a precursor for pathways such as gluconeogenesis. The first reaction in this series is the conversion of sulfite to hydrogen sulfide through hygrogenation and the deoxygenation of sulfite to form a water molecule. The reaction is catalyzed by the sulfite reductase [NADPH] flavoprotein alpha and beta components. Siroheme, 4Fe-4S, flavin mononucleotide, and FAD function as cofactors or prosthetic groups. Hydrogen sulfide next undergoes dehydrogenation in a reversible reaction to form L-Cysteine and acetic acid, via the cysteine synthase complex and the coenzyme pyridoxal 5'-phosphate. L-Cysteine is dehydrogenated and converted to 2-aminoacrylic acid (a bronsted acid) and hydrogen sulfide(which may be reused) by a larger enzymatic complex composed of cysteine synthase A/B, protein malY, cystathionine-β-lyase, and tryptophanase, along with the coenzyme pyridoxal 5'-phosphate. 2-aminoacrylic acid isomerizes to 2-iminopropanoate, which along with a water molecule and a hydrogen ion is lastly converted to pyruvic acid and ammonium in a spontaneous fashion. The second possible initial starting point for sulfur metabolism is the import of taurine(an alternate sulfur source) into the cytoplasm via the taurine ABC transporter complex. Taurine, oxoglutaric acid, and oxygen are converted to sulfite by the alpha-ketoglutarate-dependent taurine dioxygenase. Carbon dioxide, succinic acid, and aminoacetaldehyde are bi-products of this reaction. Sulfite next enters pyruvic acid synthesis as already described. The third variant of sulfur metabolism starts with the import of an alkyl sulfate, in this case 1-butanesulfonate, into the cytoplasm via an aliphatic sulfonate ABC transporter complex which hydrolyses ATP. 1-butanesulfonate is dehydrogenated and along with oxygen is converted to sulfite and betaine aldehyde by the FMNH2-dependent alkanesulfonate monooxygenase enzyme. Water and flavin mononucleotide(which is used in a subsequent reaction as a prosthetic group) are also produced. Sulfite is next converted to pyruvic acid by the process already described.

Pathway: Sulfur Metabolism (Isethionate) (SMP0424019)